# Bacterial secretion system - Bifidobacterium catenulatum subsp. puerorum PV20-2
KEGG pathway bka03070
Organism: Bifidobacterium catenulatum subsp. puerorum PV20-2 (Prokaryotes > Bacteria > Actinomycetota > Bifidobacterium)
Genes are placed on KEGG's reference pathway by orthology. The organism may not use every step.
Only part of this genome's gene assignments is listed here.
Class: Environmental Information Processing > Membrane transport

Gram-negative bacteria secrete a wide range of proteins whose functions include biogenesis of organelles, such as pilli and flagella, nutrient acquisition, virulence, and efflux of drugs and other toxins. Six distinct secretion systems have been shown to mediate protein export through the inner and outer membranes of Gram-negative bacteria. These pathways are highly conserved throughout the Gram-negative bacterial species. In Gram-positive bacteria, secreted proteins are commonly translocated across the single membrane by the Sec pathway or the two-arginine (Tat) pathway.

## Genes
- AH68_01420: preprotein translocase subunit SecE [K03073]
